One subsystem of Model Exported from COBRA Toolbox (hongzhonglu/yeast_GEM_multi_omics_analysis), a genome-scale metabolic model of Saccharomyces cerevisiae S288C: 6 reactions and 2 genes.

1. catalase
   2 hydrogen peroxide => 2 H2O + oxygen  (cytoplasm)
   Genes: CTT1
   Note: KEGG ID curated (PR #220)

2. oxalate:CoA ligase (AMP-forming)
   ATP + coenzyme A + Oxalate <=> AMP + diphosphate + Oxalyl-CoA  (cytoplasm)
   Genes: PCS60
   Note: added after new annotation (PR #142)

3. 2-phosphoglycolate phosphohydrolase
   H2O + 2-phosphoglycolate => phosphate + glycolate  (cytoplasm)

4. 3-oxalomalate glyoxylate-lyase (oxaloacetate-forming)
   3-oxalomalate(3-) <=> glyoxylate + oxaloacetate  (cytoplasm)

5. seed:rxn00681
   coenzyme A + H+ + 2-hydroxyglutarate <=> glyoxylate + H2O + propionyl-CoA  (cytoplasm)
   Note: metabolites observed in metabolomics data (PR #156) | model.S(400,3932) curated (PR #222) | model.S(601,3932) curated (PR #222) | model.S(610,3932) curated (PR #222)

6. malate/beta-methylmalate synthase
   glyoxylate + H2O + propionyl-CoA => coenzyme A + H+ + (2R,3S)-3-methylmalate  (cytoplasm)
   Note: metabolites observed in metabolomics data (PR #156)

Genes: CTT1, PCS60

Subsystem: Glyoxylate and dicarboxylate metabolism